BIOMASS in an organism or community that the file does not name
Subsystem of reduced_model_S9 (LewisLabUCSD/iCHO3K), a genome-scale metabolic model of an organism or community that the file does not name. It holds 6 reactions and 97 genes.

1. ATP maintenance (ATPM), EC 3.6.1.15, 3.6.1.3, 3.6.1.5
   atp c10h12n5o13p3 + h2o => H+ + phosphate + adp c10h12n5o10p2  (cytosol)
   Genes: Entpd8 or Entpd1 or Entpd3 or Ntpcr

2. Dna-Directed DNA Polymerase (DNAsyn)
   1.372 atp c10h12n5o13p3 + 0.2935 datp c10h12n5o12p3 + 0.2065 dctp c9h12n3o13p3 + 0.2065 dgtp c10h12n5o13p3 + 0.2935 dttp c10h13n2o14p3 + 1.372 h2o => DNA + 1.372 H+ + 1.372 adp c10h12n5o10p2 + 1.372 phosphate + diphosphate  (nucleus)
   Genes: Rev3l and Pola2 and Polq and Pold1 and Polb and Pold3 and Pole2 and Poli and Pola1 and Pold2 and Rfc5 and Tent4a and LOC103163165 and Polk and Polm and Poln and Polg and Pole3 and Poll and Polh and Pold4 and Pole and Polg2 and Mybbp1a

3. biomass function of CHO non-producing cell line (biomass_cho)
   29.8303 atp c10h12n5o13p3 [cytosol] + 29.8303 h2o [cytosol] + 0.0954 DNA [nucleus] + 0.025686 glycogen, structure 2 (glycogenin-1,6-{7[1,4-glc], 4[1,4-glc]}) [cytosol] + 4.8676 Biomass Protein [cytosol] + rna (biomass) [cytosol] + 0.195325 Biomass Lipids [cytosol] => 29.8303 H+ [cytosol] + 29.8303 phosphate [cytosol] + 29.8303 adp c10h12n5o10p2 [cytosol]

4. Lipid synthesis (LipidSyn)
   0.0146 1-alkyl 2-acylglycerol 3-phosphocholine [cytosol] + 0.167875 chsterol c [cytosol] + 0.010113 cardiolipin [cytosol] + 0.00685 Diacylglycerol [cytosol] + 0.0011 lysophosphatidylethanolamine [cytosol] + 0.0234 phosphatidate(2-) [cytosol] + 0.01535 1-phosphatidyl-1d-myo-inositol(1-) [cytosol] + 0.321388 phosphatidylcholine [cytosol] + 0.151313 phosphatidylethanolamine [cytosol] + 0.0186 phosphatidylglycerol(1-) [extracellular space] + 0.041225 phosphatidylserine [cytosol] + 0.214088 sphingomyelin betaine [cytosol] + 0.0141 triglyceride [cytosol] => Biomass Lipids [cytosol]

5. Protein synthesis (PROTsyn)
   0.0625 l-argininium(1+) + 0.0511 l-aspartate(1-) + 1.306 atp c10h12n5o13p3 + 0.0511 l-asparagine + 2.306 h2o + 0.0645 l-glutamine + 0.0645 l-glutamate(1-) + 0.0771 l-alanine + 0.0543625 l-proline + 0.01845 l-methionine + 0.0182375 l-histidine + 0.0656 l-serine + 0.088025 glycine + 0.050425 l-threonine + 0.0202 l-cysteine + 0.038 l-isoleucine + 0.083 l-leucine + 0.0716 l-lysinium(1+) + 0.0337 l-phenylalanine + 0.0083 l-tryptophan + 0.0275125 l-tyrosine + 0.0518 l-valine + 2 gtp c10h12n5o14p3 => amp c10h12n5o7p + 3.306 H+ + diphosphate + 2.306 phosphate + 0.306 adp c10h12n5o10p2 + Biomass Protein + 2 gdp c10h12n5o11p2  (cytosol)
   Genes: (Eif4g1 or Eif4g2 or Eif4g3) and Eif4e and Eif4ebp1 and Eif4ebp2 and Eif4ebp3 and Eif4e2 and Eif4e3 and Eif4e1b and (Eif4a1 or Eif4a3 or Eif4a2) and Eif3f and Eif4h and Eif4b and Eif3a and Eif3b and Eif3e and Eif3i and Eif3h and Eif3g and Eif3m and Eif3k and Eif3l and (Eef1a1 or Eef1a2) and Eef1b2 and Eef1d and Eef1e1 and Eef1g and Eef2

6. RNA synthesis (RNAsyn)
   0.104535 atp c10h12n5o13p3 + 0.102935 gtp c10h12n5o14p3 + 0.097355 ctp c9h12n3o14p3 + 0.085376 Uridine 5'-triphosphate => 0.3902 diphosphate + rna (biomass)  (cytosol)
   Genes: LOC100766101 and Polr3b and Polr2b and Polr3e and Polr1a and Papola and Polr2e and Polrmt and Polr2f and Polr2c and LOC100759832 and Polr3g and Papolg and Polr1b and Polr3gl and Polr3f and Polr1e and Polr2d and Polr2k and Polr3a and Polr2h and Tent2 and Polr2g and Polr3d and Polr1c and Polr2l and Polr3c and Polr1d and Papolb and Ripor1 and Polr1h and Tut7 and Tut4 and Tut1 and Polr2a and Pnpt1 and LOC100759490

Genes: Entpd8, Entpd1, Entpd3, Ntpcr, Rev3l, Pola2, Polq, Pold1, Polb, Pold3, Pole2, Poli, Pola1, Pold2, Rfc5, Tent4a, LOC103163165, Polk, Polm, Poln, Polg, Pole3, Poll, Polh, Pold4, Pole, Polg2, Mybbp1a, Eif4g1, Eif4g2, Eif4g3, Eif4e, Eif4ebp1, Eif4ebp2, Eif4ebp3, Eif4e2, Eif4e3, Eif4e1b, Eif4a1, Eif4a3, Eif4a2, Eif3f, Eif4h, Eif4b, Eif3a, Eif3b, Eif3e, Eif3i, Eif3h, Eif3g, Eif3m, Eif3k, Eif3l, Eef1a1, Eef1a2, Eef1b2, Eef1d, Eef1e1, Eef1g, Eef2, LOC100766101, Polr3b, Polr2b, Polr3e, Polr1a, Papola, Polr2e, Polrmt, Polr2f, Polr2c, LOC100759832, Polr3g, Papolg, Polr1b, Polr3gl, Polr3f, Polr1e, Polr2d, Polr2k, Polr3a, Polr2h, Tent2, Polr2g, Polr3d, Polr1c, Polr2l, Polr3c, Polr1d, Papolb, Ripor1, Polr1h, Tut7, Tut4, Tut1, Polr2a, Pnpt1, LOC100759490